Glycine and Serine Metabolism in Bacteroides finegoldii DSM 17565
Subsystem of Bacteroides finegoldii DSM 17565 (cgj-tang/MAMBO_MCMC_run), a genome-scale metabolic model of Bacteroides finegoldii DSM 17565. It holds 5 reactions and 7 genes.
The model file names no subsystems; reactions are grouped by the subsystem or pathway that their identifiers have in BiGG, VMH, KEGG or MetaCyc, so a group may be only a fragment of its pathway.

1. phosphoserine transaminase (PSERT), EC 2.6.1.52
   3-phosphonatooxypyruvate(3-) + L-glutamate(1-) => 2-Oxoglutarate + O-Phospho-L-serine  (cytosol)
   Genes: 483215.6.peg.2063 [g549] or 483215.6.peg.3143 [g550]

2. phosphoserine phosphatase (L-serine) (PSP_L), EC 3.1.3.3
   Water + O-Phospho-L-serine => hydrogenphosphate + L-serine  (cytosol)
   Genes: 483215.6.peg.2114 [g551]

3. glycine hydroxymethyltransferase, reversible (GHMT2r), EC 2.1.2.1
   L-serine + 5,6,7,8-Tetrahydrofolate <=> Glycine + Water + 5,10-Methylenetetrahydrofolate  (cytosol)
   Genes: 483215.6.peg.2761 [g293]

4. glycine C-acetyltransferase (GLYAT), EC 2.3.1.29
   Acetyl-CoA + Glycine <=> L-2-amino-3-oxobutanoic acid + Coenzyme A  (cytosol)
   Genes: 483215.6.peg.2121 [g92] or 483215.6.peg.238 [g313]

5. L-threonine dehydrogenase (THRD), EC 1.1.1.103
   Nicotinamide adenine dinucleotide + L-threonine => L-2-amino-3-oxobutanoic acid + proton + Nicotinamide adenine dinucleotide - reduced  (cytosol)
   Genes: 483215.6.peg.237 [g604]